Phenylalanine metabolism in Alteromonas macleodii
Subsystem of GEM-MIT1002_DRAM_SEED_model (C-CoMP-STC/GEM-mit1002), a genome-scale metabolic model of Alteromonas macleodii. It holds 12 reactions and 14 genes.
The model file names no subsystems; reactions are grouped by the subsystem or pathway that their identifiers have in BiGG, VMH, KEGG or MetaCyc, so a group may be only a fragment of its pathway.

- NAD + CoA + Acetaldehyde <-> NADH + Acetyl-CoA + H+ in the cytosol_0. acetaldehyde:NAD+ oxidoreductase (CoA-acetylating) (EC 1.2.1.10), encoded by MIT1002_02098.
- Acetyl-CoA + 5 H+ + Succinyl-CoA -> CoA + 3-Oxoadipyl-CoA in the cytosol_0. Succinyl-CoA:acetyl-CoA C-acyltransferase (EC 2.3.1.-, 2.3.1.16, 2.3.1.174), encoded by MIT1002_00574.
- NAD + 4 H+ + (3S)-3-Hydroxyadipyl-CoA <-> NADH + 3-Oxoadipyl-CoA in the cytosol_0. (S)-3-hydroxyacyl-CoA:NAD+ oxidoreductase (EC 1.1.1.157, 1.1.1.35), encoded by MIT1002_01287 or MIT1002_00575.
- O2 + L-Phenylalanine + Tetrahydrobiopterin -> H2O + L-Tyrosine + Dihydrobiopterin in the cytosol_0. L Phenylalanine tetrahydrobiopterin oxygen oxidoreductase 4 hydroxylating (EC 1.14.16.1), encoded by MIT1002_01146.
- 2-Oxoglutarate + D-Phenylalanine <-> Phenylpyruvate + D-Glutamate in the cytosol_0. D-Phenylalanine:2-oxoglutarate aminotransferase (EC 2.6.1.21), encoded by MIT1002_02295.
- O2 + Phenylpyruvate -> CO2 + 2-Hydroxyphenylacetate in the cytosol_0. Phenylpyruvate:oxygen oxidoreductase (hydroxylating,decarboxylating) (EC 1.13.11.27), encoded by MIT1002_01553.
- 2-Oxoglutarate + L-Phenylalanine <-> L-Glutamate + Phenylpyruvate in the cytosol_0. L-Phenylalanine:2-oxoglutarate aminotransferase (EC 2.6.1.1, 2.6.1.5, 2.6.1.57), encoded by MIT1002_02346 or MIT1002_02269 or MIT1002_02634.
- Pyruvate + Acetaldehyde <-> 4-Hydroxy-2-oxovalerate in the cytosol_0. 4 hydroxy 2 oxopentanoate pyruvate lyase acetaldehyde forming (EC 4.1.3.39), encoded by MIT1002_02099.
- O2 + L-Phenylalanine -> H2O + CO2 + 2-Phenylacetamide in the cytosol_0. L-Phenylalanine:oxygen 2-oxidoreductase (decarboxylating) (EC 1.11.1.21, 1.11.1.7, 1.13.12.9), encoded by MIT1002_03345.
- H2O + H+ + 2-Phenylacetamide <-> NH3 + PACT in the cytosol_0. 2-phenylacetamide amidohydrolase (EC 3.5.1.4), encoded by MIT1002_03954.
- H2O + Oxopent-4-enoate -> 4-Hydroxy-2-oxovalerate in the cytosol_0. 2-oxopent-4-enoate hydratase (EC 4.2.1.80), encoded by MIT1002_02097.
- H2O + 5-Carboxy-2-pentenoyl-CoA <-> H+ + (3S)-3-Hydroxyadipyl-CoA in the cytosol_0. (3S)-3-hydroxyacyl-CoA hydro-lyase (EC 4.2.1.17), encoded by MIT1002_01287 or MIT1002_00575.